Cardiolipin Biosynthesis CL(i-14:0/22:0/24:0/i-24:0) (SMP0253386, PW255154)

Organism: Homo sapiens
Category: Metabolite Pathway / Metabolic

Description:
Cardiolipin (CL) is an important component of the inner mitochondrial membrane where it constitutes about 20% of the total lipid composition. It is essential for the optimal function of numerous enzymes that are involved in mitochondrial energy metabolism (Wikipedia). Cardiolipin biosynthesis occurs mainly in the mitochondria, but there also exists an alternative synthesis route for CDP-diacylglycerol that takes place in the endoplasmic reticulum. This second route may supplement this pathway. All membrane-localized enzymes are coloured dark green in the image. First, dihydroxyacetone phosphate (or glycerone phosphate) from glycolysis is used by the cytosolic enzyme glycerol-3-phosphate dehydrogenase [NAD(+)] to synthesize sn-glycerol 3-phosphate. Second, the mitochondrial outer membrane enzyme glycerol-3-phosphate acyltransferase esterifies an acyl-group to the sn-1 position of sn-glycerol 3-phosphate to form 1-acyl-sn-glycerol 3-phosphate (lysophosphatidic acid or LPA). Third, the enzyme 1-acyl-sn-glycerol-3-phosphate acyltransferase converts LPA into phosphatidic acid (PA or 1,2-diacyl-sn-glycerol 3-phosphate) by esterifying an acyl-group to the sn-2 position of the glycerol backbone. PA is then transferred to the inner mitochondrial membrane to continue cardiolipin synthesis. Fourth, magnesium-dependent phosphatidate cytidylyltransferase catalyzes the conversion of PA into CDP-diacylglycerol. Fifth, CDP-diacylglycerol--glycerol-3-phosphate 3-phosphatidyltransferase synthesizes phosphatidylglycerophosphate (PGP). Sixth, phosphatidylglycerophosphatase and protein-tyrosine phosphatase dephosphorylates PGP to form phosphatidylglycerol (PG). Last, cardiolipin synthase catalyzes the synthesis of cardiolipin by transferring a phosphatidyl group from a second CDP-diacylglycerol to PG. It requires a divalent metal cation cofactor.

Reactions among these elements:
1. Dihydroxyacetone phosphate + NADH => Glycerol 3-phosphate + NAD; catalysed by Glycerol-3-phosphate dehydrogenase [NAD(+)], cytoplasmic (GPD1)
2. Isotetradecanoyl-CoA + Glycerol 3-phosphate => Coenzyme A + LysoPA(i-14:0/0:0); catalysed by Glycerol-3-phosphate acyltransferase (GPAM)

Proteins:
Glycerol-3-phosphate dehydrogenase [NAD(+)], cytoplasmic (GPD1, P21695); 1-Acyl-sn-glycerol-3-phosphate acyltransferase epsilon (AGPAT5, Q9NUQ2); Phosphatidate cytidylyltransferase 2 (CDS2, O95674); CDP-diacylglycerol--glycerol-3-phosphate 3-phosphatidyltransferase, mitochondrial (PGS1, Q32NB8); Phosphatidylglycerophosphatase and protein-tyrosine phosphatase 1 (PTPMT1, Q8WUK0); Cardiolipin synthase (CRLS1, Q9UJA2); Glycerol-3-phosphate acyltransferase

Genes in the diagram:
GPAM

Metabolites:
Coenzyme A; Cytidine monophosphate; Cytidine triphosphate; Dihydroxyacetone phosphate; Docosanoyl-CoA; Glycerol 3-phosphate; Hydrogen Ion; Isotetradecanoyl-CoA; LysoPA(i-14:0/0:0); NAD; NADH; PG(16:0/16:0); Phosphate; Pyrophosphate; Water

References:
PMID 16678169, PMID 21173190, PMID 22409430, PMID 16460752, PMID 24549054, PMID 7772607, PMID 14702039, PMID 17974005